A KEGG organism pathway
Organism: Mycobacterium marinum E11 (Prokaryotes > Bacteria > Actinomycetota > Mycobacterium)
The steps and any description are KEGG's general ones. This genome's genes are matched to them by orthology.
Only part of this genome's gene assignments is listed here.

## Genes
ppiA (MMARE11_00110): peptidyl-prolyl cis-trans isomerase A (cyclophilin A) [K03767; EC 5.2.1.8]

Name of this pathway: Cationic antimicrobial peptide (CAMP) resistance - Mycobacterium marinum E11
KEGG pathway mmae01503
Class: Human Diseases > Drug resistance: antimicrobial
